AGORA2 Bacillus cereus ATCC 4342: genome-scale metabolic model of Bacillus cereus ATCC 4342 (version 2.01)
AGORA2 reconstructs the metabolism of human-associated microbes: drafts from KBase/ModelSEED refined with the DEMETER pipeline (Heinken et al. 2023, PMID 36658342).

The model has 2047 reactions, 1874 metabolites and 1806 genes. Metabolites by compartment: cytosol 1674, extracellular space 200.

Subsystems (reactions, genes):
- Exchange/demand reaction: 219, 132
- Transport, extracellular: 209, 230
- Glycerophospholipid metabolism: 201, 90
- Fatty acid synthesis: 127, 35
- Cell wall biosynthesis: 86, 64
- Nucleotide interconversion: 76, 73
- Arginine and proline metabolism: 49, 85
- Valine, leucine, and isoleucine metabolism: 45, 64
- Xenobiotics metabolism: 42, 56
- Methionine and cysteine metabolism: 38, 76
- Glycolysis/gluconeogenesis: 36, 61
- Flavonoid, isoflavonoid, and polyphenol metabolism: 35, 22
- Folate metabolism: 30, 42
- Reactions with no subsystem: 30, 75
- Ubiquinone and other terpenoid-quinone biosynthesis: 26, 16
- Citric acid cycle: 25, 29
- Pyruvate metabolism: 24, 54
- Pentose phosphate pathway: 23, 38
- Glycine, serine, alanine, and threonine metabolism: 22, 38
- Pyrimidine catabolism: 21, 32
- Tryptophan metabolism: 21, 46
- Starch and sucrose metabolism: 21, 20
- Pyrimidine synthesis: 21, 22
- Biotin metabolism: 20, 13
- Histidine metabolism: 20, 35
- Peptide metabolism: 19, 9
- Miscellaneous: 19, 51
- Phenylalanine metabolism: 19, 41
- Thiamine metabolism: 18, 27
- NAD metabolism: 18, 31
- Terpenoid backbone biosynthesis: 18, 21
- Purine catabolism: 17, 31
- Lysine metabolism: 16, 35
- Propanoate metabolism: 16, 40
- Glutamate metabolism: 16, 26
- Alanine and aspartate metabolism: 16, 39
- Pentose and glucuronate interconversions: 15, 27
- Fructose and mannose metabolism: 15, 30
- Glyoxylate and dicarboxylate metabolism: 14, 27
- Fatty acid oxidation: 14, 24
- Butanoate metabolism: 13, 24
- Vitamin B2 metabolism: 13, 20
- CoA synthesis: 12, 15
- Tyrosine metabolism: 12, 44
- Vitamin B12 metabolism: 12, 10
- Aminosugar metabolism: 12, 27
- Sulfur metabolism: 12, 28
- Inositol phosphate metabolism: 11, 9
- Purine synthesis: 11, 12
- Urea cycle: 10, 23
- Heme synthesis: 10, 16
- Beta-alanine metabolism: 9, 22
- Vitamin B6 metabolism: 9, 10
- Glutathione metabolism: 9, 14
- Aminobenzoate degradation: 8, 18
- Drug metabolism: 8, 9
- Nucleotide sugar metabolism: 8, 17
- Ascorbate and aldarate metabolism: 7, 9
- Galactose metabolism: 7, 21
- Plant polysaccharide degradation: 5, 4
- Tetrahydrobiopterin metabolism: 5, 8
- Cholesterol metabolism: 5, 7
- Unassigned: 5, 9
- Caffeine metabolism: 4, 1
- Zeatin biosynthesis: 4, 4
- Nucleotide salvage pathway: 4, 7
- Phenylpropanoid biosynthesis: 4, 2
- Squalene and cholesterol synthesis: 4, 8
- Methane metabolism: 4, 4
- O-glycan degradation: 4, 1
- Vitamin A metabolism: 4, 11
- Selenoamino acid metabolism: 4, 19
- Isoquinoline alkaloid biosynthesis: 4, 4
- Benzoate degradation: 3, 6
- Fluorobenzoate degradation: 3, 1
- Biosynthesis of 12-, 14- and 16-membered macrolides: 3, 2
- N-glycan degradation: 3, 3
- Sphingolipid metabolism: 3, 6
- Steroid metabolism: 3, 4
- Bile acid metabolism: 3, 30
- Geraniol degradation: 3, 8
- Lipopolysaccharide biosynthesis: 3, 4
- Nitrogen metabolism: 3, 3
- Bile acid synthesis: 3, 11
- Fatty acid biosynthesis: 3, 2
- ROS detoxification: 3, 20
- D-Arginine and D-ornithine metabolism: 2, 2
- Toluene degradation: 2, 3
- Carbon fixation pathways in prokaryotes: 2, 8
- Tropane, piperidine and pyridine alkaloid biosynthesis: 2, 2
- Atrazine degradation: 2, 4
- Oxidative phosphorylation: 2, 6
- tRNA Charging: 2, 2
- Biosynthesis of siderophore group nonribosomal peptides: 2, 15
- Taurine and hypotaurine metabolism: 2, 7
- Histone phosphorylation: 2, 6
- Limonene and pinene degradation: 2, 4
- Naphthalene degradation: 2, 4
- Others: 2, 4
- Glycine, serine and threonine metabolism: 1, 1
- Phosphonate and phosphinate metabolism: 1, 1
- Indole alkaloid biosynthesis: 1, 2
- C5-branched dibasic acid metabolism: 1, 1
- Nicotine degradation: 1, 1
- Glycosphingolipid metabolism: 1, 2
- Arachidonic acid metabolism: 1, 1
- Primary amine metabolism: 1, 4
- Cyanoamino acid metabolism: 1, 4
- Aminophosphonate metabolism: 1, 2
- Lipoate metabolism: 1, 1
- Carbon fixation in photosynthetic organisms: 1, 1